A KEGG organism pathway
Organism: Pseudomonas taetrolens (Prokaryotes > Bacteria > other Gammaproteobacteria > Pseudomonas) (part 3 of 3)
Genes are placed on KEGG's reference pathway by orthology. The organism may not use every step.

[Further reactions]
  Testosterone <=> Androstenedione. Testosterone + NAD+ <=> Androstenedione + NADH + H+ (R01836, EC 1.1.1.51). Catalysed by 3(or 17)beta-hydroxysteroid dehydrogenase: NCTC10697_02065.
  Androstenedione <=> Androsta-1,4-diene-3,17-dione. Androstenedione + Acceptor <=> Androsta-1,4-diene-3,17-dione + Reduced acceptor (R09884, EC 1.3.99.4). Catalysed by 3-oxosteroid 1-dehydrogenase: kstD_3 (NCTC10697_02063).
  Androsta-1,4-diene-3,17-dione <=> 9alpha-Hydroxyandrosta-1,4-diene-3,17-dione. Androsta-1,4-diene-3,17-dione + 2 Reduced ferredoxin + 2 H+ + Oxygen <=> 9alpha-Hydroxyandrosta-1,4-diene-3,17-dione + 2 Oxidized ferredoxin + H2O (R09860, EC 1.14.15.30). Catalysed by 3-ketosteroid 9alpha-monooxygenase subunit A: kshA (NCTC10697_01839); 3-ketosteroid 9alpha-monooxygenase subunit B: hmp_2 (NCTC10697_02066).
  3-Hydroxy-9,10-secoandrosta-1,3,5(10)-triene-9,17-dione <=> 3,4-Dihydroxy-9,10-secoandrosta-1,3,5(10)-triene-9,17-dione. 3-Hydroxy-9,10-secoandrosta-1,3,5(10)-triene-9,17-dione + Reduced FMN + Oxygen <=> 3,4-Dihydroxy-9,10-secoandrosta-1,3,5(10)-triene-9,17-dione + FMN + H2O (R09819, EC 1.14.14.12). Catalysed by 3-hydroxy-9,10-secoandrosta-1,3,5(10)-triene-9,17-dione monooxygenase: hsaA_3 (NCTC10697_02062).
  3,4-Dihydroxy-9,10-secoandrosta-1,3,5(10)-triene-9,17-dione <=> 3-Hydroxy-5,9,17-trioxo-4,5:9,10-disecoandrosta-1(10),2-dien-4-oate. 3,4-Dihydroxy-9,10-secoandrosta-1,3,5(10)-triene-9,17-dione + Oxygen <=> 3-Hydroxy-5,9,17-trioxo-4,5:9,10-disecoandrosta-1(10),2-dien-4-oate (R04597, EC 1.13.11.25). Catalysed by 3,4-dihydroxy-9,10-secoandrosta-1,3,5(10)-triene-9,17-dione 4,5-dioxygenase: hsaC (NCTC10697_02092).
  Links 3-Hydroxy-5,9,17-trioxo-4,5:9,10-disecoandrosta-1(10),2-dien-4-oate and 3-[(3aS,4S,7aS)-7a-Methyl-1,5-dioxo-octahydro-1H-inden-4-yl]propanoate. 3-Hydroxy-5,9,17-trioxo-4,5:9,10-disecoandrosta-1(10),2-dien-4-oate + H2O <=> 3-[(3aS,4S,7aS)-7a-Methyl-1,5-dioxo-octahydro-1H-inden-4-yl]propanoate + (2Z,4Z)-2-Hydroxyhexa-2,4-dienoate (R09883, EC 3.7.1.17). Catalysed by 4,5:9,10-diseco-3-hydroxy-5,9,17-trioxoandrosta-1(10),2-diene-4-oate hydrolase: mhpC (NCTC10697_02081).
  3-[(3aS,4S,7aS)-7a-Methyl-1,5-dioxo-octahydro-1H-inden-4-yl]propanoate <=> 3-[(3aS,4S,7aS)-7a-Methyl-1,5-dioxo-octahydro-1H-inden-4-yl]propanoyl-CoA. ATP + 3-[(3aS,4S,7aS)-7a-Methyl-1,5-dioxo-octahydro-1H-inden-4-yl]propanoate + CoA <=> AMP + Diphosphate + 3-[(3aS,4S,7aS)-7a-Methyl-1,5-dioxo-octahydro-1H-inden-4-yl]propanoyl-CoA (R10769, EC 6.2.1.41). Catalysed by HIP---CoA ligase: fadD_1 (NCTC10697_02067).
  3-[(3aS,4S,7aS)-7a-Methyl-1,5-dioxo-octahydro-1H-inden-4-yl]propanoyl-CoA <=> 3-[(3aS,4S,5R,7aS)-5-Hydroxy-7a-methyl-1-oxooctahydro-1H-inden-4-yl]propanoyl-CoA (R13475, EC 1.1.-.-). Catalysed by hydroxylacyl dehydrogenase: fabG_4 (NCTC10697_01830).
  Testosterone <=> Androstenedione. Testosterone + NADP+ <=> Androstenedione + NADPH + H+ (R01838, EC 1.1.1.51). Catalysed by 3(or 17)beta-hydroxysteroid dehydrogenase: NCTC10697_02065.
  (S)-Lactaldehyde <=> (S)-Lactate. (S)-Lactaldehyde + NAD+ + H2O <=> (S)-Lactate + NADH + H+ (R01446, EC 1.2.1.22). Catalysed by lactaldehyde dehydrogenase / glycolaldehyde dehydrogenase: aldA_1.
  2,4-Diketo-3-deoxy-L-fuconate <=> (S)-Lactate. 2,4-Diketo-3-deoxy-L-fuconate + H2O <=> (S)-Lactate + Pyruvate (R10691, EC 3.7.1.26). Catalysed by 2,4-didehydro-3-deoxy-L-rhamnonate hydrolase: NCTC10697_03279, NCTC10697_03289.
  epsilon-Caprolactone <=> 6-Hydroxyhexanoic acid. epsilon-Caprolactone + H2O <=> 6-Hydroxyhexanoic acid (R03751, EC 3.1.1.17). Catalysed by gluconolactonase: gnl_2.
  N-Succinyl-LL-2,6-diaminoheptanedioate <=> LL-2,6-Diaminoheptanedioate. N-Succinyl-LL-2,6-diaminoheptanedioate + H2O <=> Succinate + LL-2,6-Diaminoheptanedioate (R02734, EC 3.5.1.18). Catalysed by succinyl-diaminopimelate desuccinylase: dapE (NCTC10697_03469).
  LL-2,6-Diaminoheptanedioate <=> meso-2,6-Diaminoheptanedioate (R02735, EC 5.1.1.7). Catalysed by diaminopimelate epimerase: dapF (NCTC10697_00056).
  meso-2,6-Diaminoheptanedioate <=> L-Lysine. meso-2,6-Diaminoheptanedioate <=> L-Lysine + CO2 (R00451, EC 4.1.1.20). Catalysed by diaminopimelate decarboxylase: lysA_1 (NCTC10697_00055), lysA_2 (NCTC10697_01375).
  D-Fructose <=> D-Fructose 1-phosphate. Protein N(pi)-phospho-L-histidine + D-Fructose <=> Protein histidine + D-Fructose 1-phosphate (R03232, EC 2.7.1.202). Catalysed by fructose PTS system EIIBC or EIIC component: fruA (NCTC10697_00790).
  2-Carboxy-2,5-dihydro-5-oxofuran-2-acetate <=> 3-Carboxy-cis,cis-muconate (R03307, EC 5.5.1.2). Catalysed by 3-carboxy-cis,cis-muconate cycloisomerase: pcaB1 (NCTC10697_01042).
  2-Carboxy-2,5-dihydro-5-oxofuran-2-acetate <=> 2-Oxo-2,3-dihydrofuran-5-acetate. 2-Carboxy-2,5-dihydro-5-oxofuran-2-acetate <=> 2-Oxo-2,3-dihydrofuran-5-acetate + CO2 (R03470, EC 4.1.1.44). Catalysed by 4-carboxymuconolactone decarboxylase: pcaC (NCTC10697_01044), NCTC10697_02508.
  3-Hydroxy-3-(4-methylpent-3-en-1-yl)glutaryl-CoA <=> 7-Methyl-3-oxo-6-octenoyl-CoA. 3-Hydroxy-3-(4-methylpent-3-en-1-yl)glutaryl-CoA <=> 7-Methyl-3-oxo-6-octenoyl-CoA + Acetate (R08090, EC 4.1.3.4). Catalysed by hydroxymethylglutaryl-CoA lyase: yngG (NCTC10697_01890), mvaB (NCTC10697_03135).
  7-Methyl-3-oxo-6-octenoyl-CoA <=> 5-Methylhex-4-enoyl-CoA + Acetyl-CoA. 7-Methyl-3-oxo-6-octenoyl-CoA + CoA <=> 5-Methylhex-4-enoyl-CoA + Acetyl-CoA (R08091, EC 2.3.1.16). Catalysed by acetyl-CoA acyltransferase: pcaF_2, fadA_2, fadA_1.
  (2E)-5-Methylhexa-2,4-dienoyl-CoA <=> 3-Hydroxy-5-methylhex-4-enoyl-CoA. (2E)-5-Methylhexa-2,4-dienoyl-CoA + H2O <=> 3-Hydroxy-5-methylhex-4-enoyl-CoA (R08093, EC 4.2.1.17). Catalysed by enoyl-CoA hydratase: echA8_1, echA8_3; 3-hydroxyacyl-CoA dehydrogenase / enoyl-CoA hydratase / 3-hydroxybutyryl-CoA epimerase / enoyl-CoA isomerase: fadB.
  3-Hydroxy-5-methylhex-4-enoyl-CoA <=> 5-Methyl-3-oxo-4-hexenoyl-CoA. 3-Hydroxy-5-methylhex-4-enoyl-CoA + NAD+ <=> 5-Methyl-3-oxo-4-hexenoyl-CoA + NADH + H+ (R08094, EC 1.1.1.35). Catalysed by 3-hydroxyacyl-CoA dehydrogenase / enoyl-CoA hydratase / 3-hydroxybutyryl-CoA epimerase / enoyl-CoA isomerase: fadB.
  5-Methyl-3-oxo-4-hexenoyl-CoA <=> 3-Methylcrotonyl-CoA. 5-Methyl-3-oxo-4-hexenoyl-CoA + CoA <=> 3-Methylcrotonyl-CoA + Acetyl-CoA (R08095, EC 2.3.1.16). Catalysed by acetyl-CoA acyltransferase: pcaF_2, fadA_2, fadA_1.
  2-Aminoethylphosphonate <=> Phosphonoacetaldehyde. 2-Aminoethylphosphonate + Pyruvate <=> Phosphonoacetaldehyde + L-Alanine (R04152, EC 2.6.1.37). Catalysed by 2-aminoethylphosphonate-pyruvate transaminase: phnW (NCTC10697_03154).
  O-Phospho-L-serine <=> 3-Phosphonooxypyruvate. O-Phospho-L-serine + 2-Oxoglutarate <=> 3-Phosphonooxypyruvate + L-Glutamate (R04173, EC 2.6.1.52). Catalysed by phosphoserine aminotransferase: serC (NCTC10697_01562).
  2,3,4,5-Tetrahydrodipicolinate <=> (2S,4S)-4-Hydroxy-2,3,4,5-tetrahydrodipicolinate. 2,3,4,5-Tetrahydrodipicolinate + NAD+ + H2O <=> (2S,4S)-4-Hydroxy-2,3,4,5-tetrahydrodipicolinate + NADH + H+ (R04198, EC 1.17.1.8). Catalysed by 4-hydroxy-tetrahydrodipicolinate reductase: dapB (NCTC10697_03812).
  2,3,4,5-Tetrahydrodipicolinate <=> (2S,4S)-4-Hydroxy-2,3,4,5-tetrahydrodipicolinate. 2,3,4,5-Tetrahydrodipicolinate + NADP+ + H2O <=> (2S,4S)-4-Hydroxy-2,3,4,5-tetrahydrodipicolinate + NADPH + H+ (R04199, EC 1.17.1.8). Catalysed by 4-hydroxy-tetrahydrodipicolinate reductase: dapB.
  3-Chloro-cis,cis-muconate <=> Protoanemonin. 3-Chloro-cis,cis-muconate <=> Protoanemonin + Hydrochloric acid + CO2 (R05390, EC 5.5.1.1). Catalysed by muconate cycloisomerase: catB_1, catB_3.
  Protoanemonin <=> cis-Acetylacrylate. Protoanemonin + H2O <=> cis-Acetylacrylate (R05510, EC 3.1.1.45). Catalysed by carboxymethylenebutenolidase: clcD (NCTC10697_02639).
  2,3,4,5-Tetrahydrodipicolinate <=> N-Succinyl-2-L-amino-6-oxoheptanedioate. Succinyl-CoA + 2,3,4,5-Tetrahydrodipicolinate + H2O <=> CoA + N-Succinyl-2-L-amino-6-oxoheptanedioate (R04365, EC 2.3.1.117). Catalysed by 2,3,4,5-tetrahydropyridine-2,6-dicarboxylate N-succinyltransferase: dapD (NCTC10697_03464).
  N-Succinyl-LL-2,6-diaminoheptanedioate <=> N-Succinyl-2-L-amino-6-oxoheptanedioate. N-Succinyl-LL-2,6-diaminoheptanedioate + 2-Oxoglutarate <=> N-Succinyl-2-L-amino-6-oxoheptanedioate + L-Glutamate (R04475, EC 2.6.1.17). Catalysed by acetylornithine/N-succinyldiaminopimelate aminotransferase: argD4 (NCTC10697_00431); N-succinyldiaminopimelate aminotransferase: dapL_2 (NCTC10697_03461).
  cis-4-Carboxymethylenebut-2-en-4-olide <=> 2-Maleylacetate. cis-4-Carboxymethylenebut-2-en-4-olide + H2O <=> 2-Maleylacetate (R03893, EC 3.1.1.45). Catalysed by carboxymethylenebutenolidase: clcD.
  Chloroacetaldehyde <=> Chloroacetic acid. Chloroacetaldehyde + NAD+ + H2O <=> Chloroacetic acid + NADH + H+ (R05286, EC 1.2.1.3). Catalysed by aldehyde dehydrogenase (NAD+): NCTC10697_02324.
  Chloroacetic acid <=> Glycolate. Chloroacetic acid + H2O <=> Glycolate + Hydrochloric acid (R05287, EC 3.8.1.3). Catalysed by haloacetate dehalogenase: NCTC10697_02737.
  4-Methylmuconolactone <=> 3-Methyl-cis,cis-hexadienedioate (R05300, EC 5.5.1.1). Catalysed by muconate cycloisomerase: catB_1, catB_3.
  trans-3-Chloro-2-propene-1-ol <=> trans-3-Chloroallyl aldehyde. trans-3-Chloro-2-propene-1-ol + NAD+ <=> trans-3-Chloroallyl aldehyde + NADH + H+ (R05233, EC 1.1.1.1). Catalysed by S-(hydroxymethyl)glutathione dehydrogenase / alcohol dehydrogenase: frmA; alcohol dehydrogenase: adhB_2.
  trans-3-Chloroallyl aldehyde <=> trans-3-Chloroacrylic acid. trans-3-Chloroallyl aldehyde + H2O <=> trans-3-Chloroacrylic acid + 2 H+ (R05237, EC 1.2.1.3). Catalysed by aldehyde dehydrogenase (NAD+): NCTC10697_02324.
  cis-3-Chloro-2-propene-1-ol <=> cis-3-Chloroallyl aldehyde. cis-3-Chloro-2-propene-1-ol + NAD+ <=> cis-3-Chloroallyl aldehyde + NADH + H+ (R05234, EC 1.1.1.1). Catalysed by S-(hydroxymethyl)glutathione dehydrogenase / alcohol dehydrogenase: frmA; alcohol dehydrogenase: adhB_2.
  cis-3-Chloroallyl aldehyde <=> cis-3-Chloroacrylic acid. cis-3-Chloroallyl aldehyde + H2O <=> cis-3-Chloroacrylic acid + 2 H+ (R05238, EC 1.2.1.3). Catalysed by aldehyde dehydrogenase (NAD+): NCTC10697_02324.
  Fluorene <=> Fluoren-9-ol. Fluorene + Oxygen + NADH + H+ <=> Fluoren-9-ol + NAD+ + H2O (R05422, EC 1.14.12.12, 1.14.12.-). Catalysed by naphthalene 1,2-dioxygenase ferredoxin component: nahAb.
  Fluorene <=> (+)-(3S,4R)-cis-3,4-Dihydroxy-3,4-dihydrofluorene. Fluorene + Oxygen + NADH + H+ <=> (+)-(3S,4R)-cis-3,4-Dihydroxy-3,4-dihydrofluorene + NAD+ (R05423, EC 1.14.12.12). Catalysed by naphthalene 1,2-dioxygenase ferredoxin component: nahAb.
  Ethylbenzene <=> Styrene. Ethylbenzene <=> Styrene + 2 H+ (R05424, EC 1.14.12.12). Catalysed by naphthalene 1,2-dioxygenase ferredoxin component: nahAb.
  Ethylbenzene <=> (S)-1-Phenylethanol. Ethylbenzene + Oxygen + NADH + H+ <=> (S)-1-Phenylethanol + NAD+ + H2O (R05425, EC 1.14.12.12). Catalysed by naphthalene 1,2-dioxygenase ferredoxin component: nahAb.
  Acetophenone <=> 2-Hydroxyacetophenone. 2 Acetophenone + Oxygen <=> 2 2-Hydroxyacetophenone (R05427, EC 1.14.12.12). Catalysed by naphthalene 1,2-dioxygenase ferredoxin component: nahAb.
  Benzoylacetyl-CoA <=> Benzoyl-CoA. Benzoylacetyl-CoA + CoA <=> Benzoyl-CoA + Acetyl-CoA (R05506, EC 2.3.1.16). Catalysed by acetyl-CoA acyltransferase: pcaF_2, fadA_2, fadA_1.
  (S)-1-Phenylethanol <=> Acetophenone. (S)-1-Phenylethanol + Oxygen + NADH + H+ <=> Acetophenone + NAD+ + 2 H2O (R05426, EC 1.14.12.12). Catalysed by naphthalene 1,2-dioxygenase ferredoxin component: nahAb.
  3-(3-Hydroxyphenyl)propanoic acid <=> 3-(2,3-Dihydroxyphenyl)propanoate. 3-(3-Hydroxyphenyl)propanoic acid + Oxygen + NADH + H+ <=> 3-(2,3-Dihydroxyphenyl)propanoate + H2O + NAD+ (R06786, EC 1.14.13.127). Catalysed by 3-(3-hydroxy-phenyl)propionate hydroxylase: mhpA.
  Phenylpropanoate <=> cis-3-(Carboxy-ethyl)-3,5-cyclo-hexadiene-1,2-diol. Phenylpropanoate + Oxygen + NADH + H+ <=> cis-3-(Carboxy-ethyl)-3,5-cyclo-hexadiene-1,2-diol + NAD+ (R06782, EC 1.14.12.19). Catalysed by 3-phenylpropionate/trans-cinnamate dioxygenase ferredoxin reductase component: tobA, andAa; 3-phenylpropionate/trans-cinnamate dioxygenase ferredoxin component: ndoA.
  4-Chlorocatechol <=> 3-Chloro-cis,cis-muconate. 4-Chlorocatechol + Oxygen <=> 3-Chloro-cis,cis-muconate (R04258, EC 1.13.11.1). Catalysed by catechol 1,2-dioxygenase: catA_1, catA_2.
  cis-2-Chloro-4-carboxymethylenebut-2-en-1,4-olide <=> 2-Chloromaleylacetate. cis-2-Chloro-4-carboxymethylenebut-2-en-1,4-olide + H2O <=> 2-Chloromaleylacetate (R05511, EC 3.1.1.45). Catalysed by carboxymethylenebutenolidase: clcD.
  trans-4-Carboxymethylenebut-2-en-4-olide <=> 2-Maleylacetate. trans-4-Carboxymethylenebut-2-en-4-olide + H2O <=> 2-Maleylacetate (R06838, EC 3.1.1.45). Catalysed by carboxymethylenebutenolidase: clcD.
  Trimethylamine N-oxide <=> Trimethylamine. Trimethylamine + NADPH + H+ + Oxygen <=> Trimethylamine N-oxide + NADP+ + H2O (R05623, EC 1.14.13.148). Catalysed by trimethylamine monooxygenase: hapE (NCTC10697_02640).
  2,5-Dichloro-carboxymethylenebut-2-en-4-olide <=> 2,5-Dichloro-4-oxohex-2-enedioate. 2,5-Dichloro-carboxymethylenebut-2-en-4-olide + H2O <=> 2,5-Dichloro-4-oxohex-2-enedioate (R06835, EC 3.1.1.45). Catalysed by carboxymethylenebutenolidase: clcD.
  1-Methylnaphthalene <=> cis-1,2-Dihydroxy-1,2-dihydro-8-methylnaphthalene. 1-Methylnaphthalene + Oxygen + NADH + H+ <=> cis-1,2-Dihydroxy-1,2-dihydro-8-methylnaphthalene + NAD+ (R06909, EC 1.14.12.12). Catalysed by naphthalene 1,2-dioxygenase ferredoxin component: nahAb.
  1-Hydroxymethylnaphthalene <=> 1-Naphthaldehyde. 1-Hydroxymethylnaphthalene + NAD+ <=> 1-Naphthaldehyde + NADH + H+ (R06917, EC 1.1.1.1). Catalysed by S-(hydroxymethyl)glutathione dehydrogenase / alcohol dehydrogenase: frmA; alcohol dehydrogenase: adhB_2.
  (2-Naphthyl)methanol <=> 2-Naphthaldehyde. (2-Naphthyl)methanol + NAD+ <=> 2-Naphthaldehyde + NADH + H+ (R06927, EC 1.1.1.1). Catalysed by S-(hydroxymethyl)glutathione dehydrogenase / alcohol dehydrogenase: frmA; alcohol dehydrogenase: adhB_2.
  (2-Naphthyl)methanol <=> cis-1,2-Dihydroxy-1,2-dihydro-7-hydroxymethylnaphthalene. (2-Naphthyl)methanol + Oxygen + NADH + H+ <=> cis-1,2-Dihydroxy-1,2-dihydro-7-hydroxymethylnaphthalene + NAD+ (R06930, EC 1.14.12.12). Catalysed by naphthalene 1,2-dioxygenase ferredoxin component: nahAb.
  2-Methylnaphthalene <=> cis-1,2-Dihydroxy-1,2-dihydro-7-methylnaphthalene. 2-Methylnaphthalene + Oxygen + NADH + H+ <=> cis-1,2-Dihydroxy-1,2-dihydro-7-methylnaphthalene + NAD+ (R06937, EC 1.14.12.12). Catalysed by naphthalene 1,2-dioxygenase ferredoxin component: nahAb.
  2-Phenylacetamide <=> Phenylacetic acid. 2-Phenylacetamide + H2O <=> Phenylacetic acid + Ammonia (R02540, EC 3.5.1.4). Catalysed by amidase: nylA, mdlY.
  Anthracene <=> Anthracene-cis-1,2-dihydrodiol. Anthracene + Oxygen + NADH + H+ <=> Anthracene-cis-1,2-dihydrodiol + NAD+ (R07704, EC 1.14.12.12). Catalysed by naphthalene 1,2-dioxygenase ferredoxin component: nahAb.
  Nitrobenzene <=> Catechol. Nitrobenzene + Oxygen + NADH + H+ <=> Catechol + Nitrite + NAD+ (R07706, EC 1.14.12.23). Catalysed by naphthalene 1,2-dioxygenase ferredoxin component: nahAb.
  Benzamide <=> Benzoate. Benzamide + H2O <=> Benzoate + Ammonia (R05590, EC 3.5.1.4). Catalysed by amidase: nylA, mdlY.
  Trinitrotoluene <=> 4-Hydroxylamino-2,6-dinitrotoluene. Trinitrotoluene + 2 NADPH + 2 H+ <=> 4-Hydroxylamino-2,6-dinitrotoluene + 2 NADP+ + H2O (R08014, EC 1.-.-.-). Catalysed by N-ethylmaleimide reductase: nemA (NCTC10697_02086).
  Trinitrotoluene <=> 4-Hydroxylamino-2,6-dinitrotoluene. Trinitrotoluene + 2 NADH + 2 H+ <=> 4-Hydroxylamino-2,6-dinitrotoluene + 2 NAD+ + H2O (R08017, EC 1.-.-.-). Catalysed by N-ethylmaleimide reductase: nemA.
  Trinitrotoluene <=> 2-Hydroxylamino-4,6-dinitrotoluene. Trinitrotoluene + 2 NADH + 2 H+ <=> 2-Hydroxylamino-4,6-dinitrotoluene + 2 NAD+ + H2O (R08042, EC 1.-.-.-). Catalysed by N-ethylmaleimide reductase: nemA.
  2-Fluorobenzoate <=> 2-Fluorocyclohexadiene-cis,cis-1,2-diol-1-carboxylate. 2-Fluorobenzoate + NADH + H+ + Oxygen <=> 2-Fluorocyclohexadiene-cis,cis-1,2-diol-1-carboxylate + NAD+ (R08100, EC 1.14.12.10). Catalysed by benzoate/toluate 1,2-dioxygenase subunit alpha: cbdA; benzoate/toluate 1,2-dioxygenase subunit beta: cbdB; benzoate/toluate 1,2-dioxygenase reductase component: benC.
  2-Fluorobenzoate <=> 6-Fluorocyclohexadiene-cis,cis-1,2-diol-1-carboxylate. 2-Fluorobenzoate + NADH + H+ + Oxygen <=> 6-Fluorocyclohexadiene-cis,cis-1,2-diol-1-carboxylate + NAD+ (R08101, EC 1.14.12.10). Catalysed by benzoate/toluate 1,2-dioxygenase subunit alpha: cbdA; benzoate/toluate 1,2-dioxygenase subunit beta: cbdB; benzoate/toluate 1,2-dioxygenase reductase component: benC.
  3-Fluorocatechol <=> 2-Fluoro-cis,cis-muconate. 3-Fluorocatechol + Oxygen <=> 2-Fluoro-cis,cis-muconate (R08114, EC 1.13.11.1). Catalysed by catechol 1,2-dioxygenase: catA_1, catA_2.
  5-Fluoromuconolactone <=> 2-Maleylacetate. 5-Fluoromuconolactone + H2O <=> 2-Maleylacetate + Hydrofluoric acid (R08120, EC 3.1.1.45). Catalysed by carboxymethylenebutenolidase: clcD.
  4-Fluorocatechol <=> 3-Fluoro-cis,cis-muconate. 4-Fluorocatechol + Oxygen <=> 3-Fluoro-cis,cis-muconate (R08115, EC 1.13.11.1). Catalysed by catechol 1,2-dioxygenase: catA_1, catA_2.
  3-Fluoro-cis,cis-muconate <=> 4-Fluoromuconolactone (R08116, EC 5.5.1.1). Catalysed by muconate cycloisomerase: catB_1, catB_3.
  4-Fluoromuconolactone <=> 2-Maleylacetate. 4-Fluoromuconolactone + H2O <=> 2-Maleylacetate + Hydrofluoric acid (R08121, EC 3.1.1.45). Catalysed by carboxymethylenebutenolidase: clcD.
  3-Fluorobenzoate <=> 3-Fluorocyclohexadiene-cis,cis-1,2-diol-1-carboxylate. 3-Fluorobenzoate + NADH + Oxygen + H+ <=> 3-Fluorocyclohexadiene-cis,cis-1,2-diol-1-carboxylate + NAD+ (R08108, EC 1.14.12.10). Catalysed by benzoate/toluate 1,2-dioxygenase subunit alpha: cbdA; benzoate/toluate 1,2-dioxygenase subunit beta: cbdB; benzoate/toluate 1,2-dioxygenase reductase component: benC.
  3-Fluorocyclohexadiene-cis,cis-1,2-diol-1-carboxylate <=> 3-Fluorocatechol. 3-Fluorocyclohexadiene-cis,cis-1,2-diol-1-carboxylate + NAD+ <=> 3-Fluorocatechol + NADH + CO2 + H+ (R08111, EC 1.3.1.25). Catalysed by dihydroxycyclohexadiene carboxylate dehydrogenase: benD.
  3-Fluorobenzoate <=> 5-Fluorocyclohexadiene-cis,cis-1,2-diol-1-carboxylate. 3-Fluorobenzoate + NADH + H+ + Oxygen <=> 5-Fluorocyclohexadiene-cis,cis-1,2-diol-1-carboxylate + NAD+ (R08109, EC 1.14.12.10). Catalysed by benzoate/toluate 1,2-dioxygenase subunit alpha: cbdA; benzoate/toluate 1,2-dioxygenase subunit beta: cbdB; benzoate/toluate 1,2-dioxygenase reductase component: benC.
  5-Fluorocyclohexadiene-cis,cis-1,2-diol-1-carboxylate <=> 4-Fluorocatechol. 5-Fluorocyclohexadiene-cis,cis-1,2-diol-1-carboxylate + NAD+ <=> 4-Fluorocatechol + NADH + CO2 + H+ (R08112, EC 1.3.1.25). Catalysed by dihydroxycyclohexadiene carboxylate dehydrogenase: benD.
  4-Fluorobenzoate <=> 4-Fluorocyclohexadiene-cis,cis-1,2-diol-1-carboxylate. 4-Fluorobenzoate + NADH + H+ + Oxygen <=> 4-Fluorocyclohexadiene-cis,cis-1,2-diol-1-carboxylate + NAD+ (R08110, EC 1.14.12.10). Catalysed by benzoate/toluate 1,2-dioxygenase subunit alpha: cbdA; benzoate/toluate 1,2-dioxygenase subunit beta: cbdB; benzoate/toluate 1,2-dioxygenase reductase component: benC.
  4-Fluorocyclohexadiene-cis,cis-1,2-diol-1-carboxylate <=> 4-Fluorocatechol. 4-Fluorocyclohexadiene-cis,cis-1,2-diol-1-carboxylate + NAD+ <=> 4-Fluorocatechol + NADH + CO2 + H+ (R08113, EC 1.3.1.25). Catalysed by dihydroxycyclohexadiene carboxylate dehydrogenase: benD.
  L-Fucono-1,5-lactone <=> L-Fuconate. L-Fucono-1,5-lactone + H2O <=> L-Fuconate (R10689, EC 3.1.1.120). Catalysed by L-fucono-1,5-lactonase: NCTC10697_03281.
  L-Fuconate <=> 2-Dehydro-3-deoxy-L-fuconate. L-Fuconate <=> 2-Dehydro-3-deoxy-L-fuconate + H2O (R03688, EC 4.2.1.68). Catalysed by L-fuconate dehydratase: mdlA_2 (NCTC10697_03280).
  2-Dehydro-3-deoxy-L-fuconate <=> 2,4-Diketo-3-deoxy-L-fuconate. 2-Dehydro-3-deoxy-L-fuconate + NAD+ <=> 2,4-Diketo-3-deoxy-L-fuconate + NADH + H+ (R10690, EC 1.1.1.434). Catalysed by 2-dehydro-3-deoxy-L-fuconate 4-dehydrogenase: xecD_2 (NCTC10697_03278), xecD_3 (NCTC10697_03288).
  Tetrachlorocatechol <=> Tetrachloro-cis,cis-muconate. Tetrachlorocatechol + Oxygen <=> Tetrachloro-cis,cis-muconate (R09134, EC 1.13.11.1). Catalysed by catechol 1,2-dioxygenase: catA_1, catA_2.
  2,3,5-Trichlorodienelactone <=> 2,3,5-Trichloromaleylacetate. 2,3,5-Trichlorodienelactone + H2O <=> 2,3,5-Trichloromaleylacetate (R09136, EC 3.1.1.45). Catalysed by carboxymethylenebutenolidase: clcD.
  Benzo[a]pyrene <=> Benzo[a]pyrene-cis-9,10-dihydrodiol. Benzo[a]pyrene + Oxygen + NADH + H+ <=> Benzo[a]pyrene-cis-9,10-dihydrodiol + NAD+ (R09159, EC 1.14.12.12). Catalysed by naphthalene 1,2-dioxygenase ferredoxin component: nahAb.
  3-Chloro-2-methyldienelactone <=> 3-Chloro-2-methylmaleylacetate. 3-Chloro-2-methyldienelactone + H2O <=> 3-Chloro-2-methylmaleylacetate (R09220, EC 3.1.1.45). Catalysed by carboxymethylenebutenolidase: clcD.
  2-Chloro-5-methyl-cis-dienelactone <=> 2-Chloro-5-methylmaleylacetate. 2-Chloro-5-methyl-cis-dienelactone + H2O <=> 2-Chloro-5-methylmaleylacetate (R09222, EC 3.1.1.45). Catalysed by carboxymethylenebutenolidase: clcD.
  2,4-Dinitrotoluene <=> 4-Methyl-5-nitrocatechol. 2,4-Dinitrotoluene + NADH + Oxygen + H+ <=> 4-Methyl-5-nitrocatechol + NAD+ + Nitrite (R09233, EC 1.14.12.24). Catalysed by naphthalene 1,2-dioxygenase ferredoxin component: nahAb.
  1D-chiro-Inositol <=> 1-Keto-D-chiro-inositol. 1D-chiro-Inositol + NAD+ <=> 1-Keto-D-chiro-inositol + NADH + H+ (R09951, EC 1.1.1.369). Catalysed by myo-inositol 2-dehydrogenase / D-chiro-inositol 1-dehydrogenase: iolG_1, iolG_2.
  1-Keto-D-chiro-inositol <=> 2,4,6/3,5-Pentahydroxycyclohexanone (R09952, EC 5.3.99.11). Catalysed by 2-keto-myo-inositol isomerase: NCTC10697_01802.
  Epiandrosterone <=> 5alpha-Androstane-3,17-dione. Epiandrosterone + NAD+ <=> 5alpha-Androstane-3,17-dione + NADH + H+ (R09956, EC 1.1.1.51). Catalysed by 3(or 17)beta-hydroxysteroid dehydrogenase: NCTC10697_02065.
  5alpha-Androstane-3,17-dione <=> Androstenedione. 5alpha-Androstane-3,17-dione + Acceptor <=> Androstenedione + Reduced acceptor (R01834, EC 1.3.99.5). Catalysed by 3-oxo-5alpha-steroid 4-dehydrogenase: ifcA_1 (NCTC10697_02064).
  Dehydroepiandrosterone <=> 5-Androstene-3,17-dione. Dehydroepiandrosterone + NAD+ <=> 5-Androstene-3,17-dione + NADH + H+ (R09957, EC 1.1.1.51). Catalysed by 3(or 17)beta-hydroxysteroid dehydrogenase: NCTC10697_02065.
  Methanesulfonic acid <=> Sulfite. Methanesulfonic acid + Reduced FMN + Oxygen <=> FMN + Sulfite + H2O + Formaldehyde (R10206, EC 1.14.14.34, 1.14.14.5). Catalysed by FMN reductase: ssuE (NCTC10697_00218); alkanesulfonate monooxygenase: ssuD7 (NCTC10697_00220).
  beta-L-Fucopyranose <=> L-Fucono-1,5-lactone. beta-L-Fucopyranose + NADP+ <=> L-Fucono-1,5-lactone + NADPH + H+ (R13105, EC 1.1.1.435). Catalysed by L-fucose dehydrogenase: ydaD (NCTC10697_03282).
  2-Aminoethylphosphonate <=> Phosphonoacetaldehyde. 2-Aminoethylphosphonate + Oxygen + H2O <=> Phosphonoacetaldehyde + Ammonia + Hydrogen peroxide (R13389, EC 1.5.3.27). Catalysed by 2-(methylaminoethyl)phosphonate oxidase: NCTC10697_00254.
  3,24-Dioxocholest-4-en-26-oyl-CoA <=> 3-Oxochol-4-en-24-oyl-CoA. 3,24-Dioxocholest-4-en-26-oyl-CoA + CoA <=> 3-Oxochol-4-en-24-oyl-CoA + Propanoyl-CoA (R13467, EC 2.3.1.16). Catalysed by acetyl-CoA acyltransferase: pcaF_2, fadA_2, fadA_1.
  3,22-Dioxochol-4-en-24-oyl-CoA <=> 3-Oxopregnene-20-carboxyl-CoA. 3,22-Dioxochol-4-en-24-oyl-CoA + CoA <=> 3-Oxopregnene-20-carboxyl-CoA + Acetyl-CoA (R13471, EC 2.3.1.16). Catalysed by acetyl-CoA acyltransferase: pcaF_2, fadA_2, fadA_1.
  3-Oxo-4,17-pregnadiene-20-carboxyl-CoA <=> 17-Hydroxy-3-oxo-4-pregnene-20-carboxyl-CoA. 3-Oxo-4,17-pregnadiene-20-carboxyl-CoA + H2O <=> 17-Hydroxy-3-oxo-4-pregnene-20-carboxyl-CoA (R13473, EC 4.2.1.-). Catalysed by 3-oxo-4,17-pregnadiene-20-carboxyl-CoA hydratase alpha subunit: NCTC10697_02070; 3-oxo-4,17-pregnadiene-20-carboxyl-CoA hydratase beta subunit: NCTC10697_02072.
  17-Hydroxy-3-oxo-4-pregnene-20-carboxyl-CoA <=> Androstenedione. 17-Hydroxy-3-oxo-4-pregnene-20-carboxyl-CoA <=> Androstenedione + Propanoyl-CoA (R13474, EC 4.1.3.-). Catalysed by 17-hydroxy-3-oxo-4-pregnene-20-carboxyl-CoA lyase: NCTC10697_02073.
  (2E)-3-[(3aS,4S,5R,7aS)-5-Hydroxy-7a-methyl-1-oxooctahydro-1H-inden-4-yl]prop-2-enoyl-CoA <=> 3-[(3aS,4S,5R,7aS)-5-Hydroxy-7a-methyl-1-oxooctahydro-1H-inden-4-yl]-3-hydroxypropanoyl-CoA. (2E)-3-[(3aS,4S,5R,7aS)-5-Hydroxy-7a-methyl-1-oxooctahydro-1H-inden-4-yl]prop-2-enoyl-CoA + H2O <=> 3-[(3aS,4S,5R,7aS)-5-Hydroxy-7a-methyl-1-oxooctahydro-1H-inden-4-yl]-3-hydroxypropanoyl-CoA (R13477, EC 4.2.1.-). Catalysed by enoyl-CoA hydratase: NCTC10697_01831.
  3-[(3aS,4S,5R,7aS)-5-Hydroxy-7a-methyl-1-oxooctahydro-1H-inden-4-yl]-3-oxopropanoyl-CoA <=> (3aS,4S,5R,7aS)-5-Hydroxy-7a-methyl-1-oxooctahydro-1H-indene-4-carboxyl-CoA + Acetyl-CoA. 3-[(3aS,4S,5R,7aS)-5-Hydroxy-7a-methyl-1-oxooctahydro-1H-inden-4-yl]-3-oxopropanoyl-CoA + CoA <=> (3aS,4S,5R,7aS)-5-Hydroxy-7a-methyl-1-oxooctahydro-1H-indene-4-carboxyl-CoA + Acetyl-CoA (R13479, EC 2.3.1.16). Catalysed by acetyl-CoA acyltransferase: pcaF_2, fadA_2, fadA_1.
  (3aS,4S,5R,7aS)-5-Hydroxy-7a-methyl-1-oxooctahydro-1H-indene-4-carboxyl-CoA <=> (7aS)-7a-Methyl-1,5-dioxo-2,3,5,6,7,7a-hexahydro-1H-indene-4-carboxyl-CoA (R13480). Catalysed by hydroxylacyl dehydrogenase: fabG_4; acyl-CoA dehydrogenase: NCTC10697_02096.
  (3R)-2-(2-carboxyethyl)-3-methyl-6-oxocyclohex-1-ene-1-carboxyl-CoA <=> 9-Carboxy-6-methyl-3,7-dioxononanoyl-CoA. (3R)-2-(2-carboxyethyl)-3-methyl-6-oxocyclohex-1-ene-1-carboxyl-CoA + H2O <=> 9-Carboxy-6-methyl-3,7-dioxononanoyl-CoA (R13482, EC 4.1.-.-). Catalysed by COCHEA-CoA hydrolase alpha subunit: gctA (NCTC10697_02093); COCHEA-CoA hydrolase beta subunit: catJ (NCTC10697_02094).
  9-Carboxy-6-methyl-3,7-dioxononanoyl-CoA <=> 7-Carboxy-4-methyl-5-oxoheptanoyl-CoA. 9-Carboxy-6-methyl-3,7-dioxononanoyl-CoA + CoA <=> 7-Carboxy-4-methyl-5-oxoheptanoyl-CoA + Acetyl-CoA (R13483, EC 2.3.1.16). Catalysed by acetyl-CoA acyltransferase: pcaF_2, fadA_2, fadA_1.
  Guanidine <=> Carboxyguanidine. ATP + Guanidine + HCO3- <=> ADP + Orthophosphate + Carboxyguanidine (R13626, EC 6.3.4.26). Catalysed by urea/guanidine carboxylase: kipI_1 (NCTC10697_02265).

[Other genes on the map]
  fdx_2 (NCTC10697_00920): adrenodoxin family ferredoxin [K04755]
  sfnG (NCTC10697_03097): dimethyl sulfone monooxygenase SfnG [K17228; EC 1.14.14.35]
  acdA_1 (NCTC10697_01823): acyl-CoA dehydrogenase [K28221; EC 1.3.99.-]
  NCTC10697_01822: acyl-CoA dehydrogenase [K28222; EC 1.3.99.-]
  NCTC10697_01829: short-chain dehydrogenase [K28225; EC 1.1.-.-]
  caiD_1 (NCTC10697_01825): enoyl-CoA hydratase [K28227; EC 4.1.-.-]
  NCTC10697_01826: acyl-CoA dehydrogenase [K28230; EC 1.3.99.-]
  NCTC10697_01827: acyl-CoA dehydrogenase [K28231; EC 1.3.99.-]
  fcbB2_1 (NCTC10697_02095): enoyl-CoA hydratase [K28232; EC 4.2.1.-]
  NCTC10697_03283: Uncharacterized conserved protein [K29028; EC 5.1.3.29]

The pathway described above: Microbial metabolism in diverse environments - Pseudomonas taetrolens
KEGG pathway ptae01120

[Modules complete in this genome]
  Pentose phosphate pathway (Pentose phosphate cycle) (M00004)
  Pentose phosphate pathway, oxidative phase, glucose-6P => ribulose-5P (M00006)
  Pentose phosphate pathway, non-oxidative phase, fructose-6P => ribose-5P (M00007)
  Entner-Doudoroff pathway, glucose-6P => glyceraldehyde-3P + pyruvate (M00008)
  Assimilatory sulfate reduction, sulfate => H2S (M00176)
  Benzoate degradation, benzoate => catechol / methylbenzoate => methylcatechol (M00551)
  Nicotinate degradation, nicotinate => fumarate (M00622)
  Catechol ortho-cleavage, catechol => 3-oxoadipate (M00568)
  Lysine degradation, bacteria, L-lysine => glutarate => succinate/acetyl-CoA (M00957)
  Ectoine degradation, ectoine => aspartate (M00919)
  Methylcitrate cycle (M00982)
